Path2Models BMID000000142088: Starch and sucrose metabolism
Organism: Chlamydia trachomatis L2b/LST
9 reactions and 10 genes.
The model assigns no subsystems; reactions are grouped by the KEGG pathway of their KEGG reaction, so a group may be only a fragment of its pathway. Arrows are two-way because the pipeline did not curate directions.

reaction | equation | compartment | EC | gene rule | PMID
MNXR35757_i: alpha-D-Glucose 6-phosphate ketol-isomerase | beta-D-fructofuranose 6-phosphate(2-) <-> alpha-D-glucose 6-phosphate(2-) | intracellular | 5.3.1.9 | L2BLST_00391 or MetaCyc_GJU4_399_MONOMER | -
MNXR34277_i: alpha-D-Glucose 1-phosphate 1,6-phosphomutase | alpha-D-glucose 6-phosphate(2-) <-> alpha-D-glucose 1-phosphate(2-) | intracellular | 5.4.2.10, 5.4.2.2, 5.4.2.5, 5.4.2.6, 5.4.2.8 | MetaCyc_GJU4_309_MONOMER | -
MNXR33815_i: ATP:alpha-D-glucose-1-phosphate adenylyltransferase | H(+) + ATP + alpha-D-glucose 1-phosphate(2-) <-> diphosphate(3-) + ADP-D-glucose | intracellular | 2.7.7.27 | L2BLST_00513 or MetaCyc_GJU4_519_MONOMER | -
MNXR59368_i: ADP-glucose:1,4-alpha-D-glucan 4-alpha-D-glucosyltransferase | linear maltodextrin + ADP <-> ADP-D-glucose + linear maltodextrin | intracellular | 2.4.1.21 | L2BLST_00846 | -
MNXR59322_i: 1,4-alpha-D-Glucan:1,4-alpha-D-glucan 6-alpha-D-(1,4-alpha-D-glucano)-transferase | linear maltodextrin <-> starch | intracellular | 2.4.1.18 | L2BLST_00925 | -
MNXR59323_i: 1,4-alpha-D-Glucan:orthophosphate alpha-D-glucosyltransferase | linear maltodextrin + alpha-D-glucose 1-phosphate(2-) <-> starch + phosphate | intracellular | 2.4.1.1 | L2BLST_00253 | -
MNXR61295_i: R09995 | alpha,alpha-trehalose <-> starch | intracellular | - | L2BLST_00044 | -
MNXR59801_i: 1,4-alpha-D-Glucan:1,4-alpha-D-glucan 4-alpha-D-glycosyltransferase | maltose <-> D-glucopyranose + linear maltodextrin | intracellular | 2.4.1.25 | L2BLST_00088 | -
MNXR14508_i: maltose glucohydrolase | maltose + H2O <-> 2 alpha-D-glucose | intracellular | 3.2.1.20 | L2BLST_00088 | -

Genes: L2BLST_00391, MetaCyc_GJU4_399_MONOMER, L2BLST_00513, MetaCyc_GJU4_519_MONOMER, L2BLST_00925, L2BLST_00253, L2BLST_00088, L2BLST_00846, L2BLST_00044, MetaCyc_GJU4_309_MONOMER